Intestinimonas_butyriciproducens_ER1_SEED_model (LuisSoares/MMinte): Phenylalanine metabolism
Organism: Intestinimonas butyriciproducens
5 reactions and 9 genes.
The model file names no subsystems; reactions are grouped by the subsystem or pathway that their identifiers have in BiGG, VMH, KEGG or MetaCyc, so a group may be only a fragment of its pathway.

1. acetaldehyde:NAD+ oxidoreductase (CoA-acetylating) (rxn00171_c0), EC 1.2.1.10
   NAD + CoA + Acetaldehyde ⇌ NADH + Acetyl-CoA + H+  (cytosol_0)
   Genes: fig|1297617.3.peg.1274 or fig|1297617.3.peg.1269 or fig|1297617.3.peg.3565

2. 2 Hydroxy 6 oxonona 2 4 diene 1 9 dioate succinylhydrolase (rxn01895_c0), EC 3.7.1.-, 3.7.1.14
   H2O + 2-Hydroxy-6-oxonona-2,4-diene-1,9-dioate → Succinate + H+ + Oxopent-4-enoate  (cytosol_0)
   Genes: fig|1297617.3.peg.1129

3. 2-hydroxy-6-ketononotrienedioate hydrolase (rxn04604_c0), EC 3.7.1.-, 3.7.1.14
   H2O + 2-Hydroxy-6-ketononatrienedioate → H+ + Fumarate + Oxopent-4-enoate  (cytosol_0)
   Genes: fig|1297617.3.peg.1129

4. (S)-3-hydroxyacyl-CoA:NAD+ oxidoreductase (rxn04750_c0), EC 1.1.1.157, 1.1.1.35
   NAD + 4 H+ + (3S)-3-Hydroxyadipyl-CoA ⇌ NADH + 3-Oxoadipyl-CoA  (cytosol_0)
   Genes: (unknown gene and (fig|1297617.3.peg.2842 or fig|1297617.3.peg.2515 or fig|1297617.3.peg.2902)) or (fig|1297617.3.peg.2842 or fig|1297617.3.peg.2515 or fig|1297617.3.peg.2902)

5. L-Phenylalanine:2-oxoglutarate aminotransferase (rxn00493_c0), EC 2.6.1.1, 2.6.1.5, 2.6.1.57
   2-Oxoglutarate + L-Phenylalanine ⇌ L-Glutamate + Phenylpyruvate  (cytosol_0)
   Genes: fig|1297617.3.peg.2243 or (fig|1297617.3.peg.1125 and unknown gene)

Genes: fig|1297617.3.peg.1274, fig|1297617.3.peg.1269, fig|1297617.3.peg.3565, fig|1297617.3.peg.1129, fig|1297617.3.peg.2842, fig|1297617.3.peg.2515, fig|1297617.3.peg.2902, fig|1297617.3.peg.2243, fig|1297617.3.peg.1125